Results_151012_ethanol_0.25_iMM904_NADcorrected_1127_FTHFLm (tlawrence3/Tasmanian-Devil): Methionine Metabolism
Organism: Saccharomyces cerevisiae S288C
5 reactions and 4 genes.
The model file names no subsystems; reactions are grouped by the subsystem or pathway that their identifiers have in BiGG, VMH, KEGG or MetaCyc, so a group may be only a fragment of its pathway.

1. Adenosylhomocysteinase (R_AHCi), EC 3.3.1.1
   S Adenosyl L homocysteine + H2O -> Adenosine + L_Homocysteine  (cytosol)
   Genes: SAH1

2. Methionine synthase (R_METS), EC 2.1.1.13
   5_Methyltetrahydrofolate + L_Homocysteine -> H + L_Methionine + 5 6 7 8 Tetrahydrofolate  (cytosol)
   Genes: MET6

3. O-succinylhomoserine lyase (L-cysteine) (R_SHSL1), EC 2.5.1.48
   L_Cysteine + O Succinyl L homoserine -> L_Cystathionine + H + Succinate  (cytosol)

4. Cystathionine b-lyase (R_CYSTL), EC 4.4.1.8
   L_Cystathionine + H2O -> L_Homocysteine + Ammonium + Pyruvate  (cytosol)
   Genes: IRC7

5. O succinylhomoserine lyase  elimination   reversible (R_SHSL4r), EC 2.5.1.48, 4.2.99.9, 4.3.1
   H2O + O Succinyl L homoserine <-> 2_Oxobutanoate + H + Ammonium + Succinate  (cytosol)
   Genes: YML082W

Genes: SAH1, IRC7, MET6, YML082W